Phenylalanine, tyrosine and tryptophan biosynthesis in Homo sapiens (part 1 of 2)
Subsystem of ecModel (SysBioChalmers/EnzymeConstrained_humanModels), a genome-scale metabolic model of Homo sapiens. It holds 260 reactions and 65 genes.

1. (No1)
   O2 [cytosol] + phenylalanine [cytosol] + tetrahydrobiopterin [cytosol] + 4.2215e-05 prot_P00439 [extracellular] -> dihydrobiopterin [cytosol] + H2O [cytosol] + tyrosine [cytosol]
   Genes: PAH

2. (arm)
   AKG + tyrosine -> pmet_HMR_6768  (cytosol)
   Genes: GOT1 or GOT2 or TAT

3. (No1)
   8.6266e-07 prot_P17174 [extracellular] + pmet_HMR_6768 [cytosol] -> 4-hydroxyphenylpyruvate [cytosol] + glutamate [cytosol]
   Genes: GOT1

4. (R)-4-Hydroxyphenyllactate Dehydrogenase, EC 1.1.1.222, 1.1.1.237
   4-hydroxyphenylpyruvate + H+ + NADH -> 4-hydroxyphenyllactate + NAD+  (cytosol)

5. HMR_6783
   4-hydroxyphenyllactate + H2O -> 4-coumarate + 4 H+  (cytosol)

6. HMR_6784, EC 6.2.1.12
   4-coumarate + ATP + CoA -> 4-coumaroyl-CoA + AMP + PPi  (cytosol)

7. HMR 6785
   4-coumaroyl-CoA + CoA + H2O + NAD+ -> 4-hydroxybenzoyl-CoA + acetyl-CoA + H+ + NADH  (cytosol)

8. 4-Hydroxybenzoyl Coenzyme A Hydrolase, EC 3.1.2.23
   4-hydroxybenzoyl-CoA + H2O -> 4-hydroxybenzoate + CoA  (cytosol)

9. (No1)
   4-hydroxyphenylpyruvate [cytosol] + O2 [cytosol] + 0.00012626 prot_P32754 [extracellular] -> CO2 [cytosol] + homogentisate [cytosol]
   Genes: HPD

10. (No1)
   homogentisate [cytosol] + O2 [cytosol] + 4.32e-06 prot_Q93099 [extracellular] -> 4-maleylacetoacetate [cytosol]
   Genes: HGD

11. (No1)
   4-maleylacetoacetate [cytosol] + 5.9866e-07 prot_O43708 [extracellular] -> fumarylacetoacetate [cytosol]
   Genes: GSTZ1

12. (No1)
   fumarylacetoacetate [cytosol] + H2O [cytosol] + 1.2889e-07 prot_P16930 [extracellular] -> acetoacetate [cytosol] + fumarate [cytosol]
   Genes: FAH

13. (arm)
   4-hydroxy-2-quinolinecarboxylic acid + glutamate + H2O -> pmet_HMR_4222  (cytosol)
   Genes: AADAT or KYAT3 or KYAT1

14. (No1)
   6.3131e-07 prot_Q8N5Z0 [extracellular] + pmet_HMR_4222 [cytosol] -> AKG [cytosol] + kynurenine [cytosol]
   Genes: AADAT

15. (arm)
   3-hydroxy-L-kynurenine + AKG -> pmet_HMR_4244  (cytosol)
   Genes: AADAT or KYAT3 or KYAT1

16. (No1)
   6.3131e-07 prot_Q8N5Z0 [extracellular] + pmet_HMR_4244 [cytosol] -> 4-(2-amino-3-hydroxyphenyl)-2,4-dioxobutanoate [cytosol] + glutamate [cytosol]
   Genes: AADAT

17. (reversible) (arm)
   glutamate + H2O + xanthurenate -> pmet_HMR_4246_REV  (cytosol)
   Genes: AADAT or KYAT3 or KYAT1

18. (reversible) (No1)
   6.3131e-07 prot_Q8N5Z0 [extracellular] + pmet_HMR_4246_REV [cytosol] -> 3-hydroxy-L-kynurenine [cytosol] + AKG [cytosol]
   Genes: AADAT

19. (No1)
   3-hydroxy-L-kynurenine [cytosol] + H2O [cytosol] + 7.9365e-05 prot_Q16719 [extracellular] -> 3-hydroxyanthranilate [cytosol] + alanine [cytosol]
   Genes: KYNU

20. (arm)
   3-hydroxy-L-kynurenine + AKG -> pmet_HMR_4246  (cytosol)
   Genes: AADAT or KYAT3 or KYAT1

21. (No1)
   6.3131e-07 prot_Q8N5Z0 [extracellular] + pmet_HMR_4246 [cytosol] -> glutamate [cytosol] + H2O [cytosol] + xanthurenate [cytosol]
   Genes: AADAT

22. (No2)
   2.2474e-07 prot_Q6YP21 [extracellular] + pmet_HMR_4246 [cytosol] -> glutamate [cytosol] + H2O [cytosol] + xanthurenate [cytosol]
   Genes: KYAT3

23. (No3)
   6.3131e-07 prot_Q16773 [extracellular] + pmet_HMR_4246 [cytosol] -> glutamate [cytosol] + H2O [cytosol] + xanthurenate [cytosol]
   Genes: KYAT1

24. (reversible) (arm)
   AKG + kynurenine -> pmet_HMR_4222_REV  (cytosol)
   Genes: AADAT or KYAT3 or KYAT1

25. (reversible) (No1)
   6.3131e-07 prot_Q8N5Z0 [extracellular] + pmet_HMR_4222_REV [cytosol] -> 4-hydroxy-2-quinolinecarboxylic acid [cytosol] + glutamate [cytosol] + H2O [cytosol]
   Genes: AADAT

26. (reversible) (No2)
   6.3131e-07 prot_Q6YP21 [extracellular] + pmet_HMR_4222_REV [cytosol] -> 4-hydroxy-2-quinolinecarboxylic acid [cytosol] + glutamate [cytosol] + H2O [cytosol]
   Genes: KYAT3

27. (reversible) (No3)
   6.3131e-07 prot_Q16773 [extracellular] + pmet_HMR_4222_REV [cytosol] -> 4-hydroxy-2-quinolinecarboxylic acid [cytosol] + glutamate [cytosol] + H2O [cytosol]
   Genes: KYAT1

28. (reversible) (No2)
   2.2474e-07 prot_Q6YP21 [extracellular] + pmet_HMR_4246_REV [cytosol] -> 3-hydroxy-L-kynurenine [cytosol] + AKG [cytosol]
   Genes: KYAT3

29. (reversible) (No3)
   6.3131e-07 prot_Q16773 [extracellular] + pmet_HMR_4246_REV [cytosol] -> 3-hydroxy-L-kynurenine [cytosol] + AKG [cytosol]
   Genes: KYAT1

30. (No2)
   2.2474e-07 prot_Q6YP21 [extracellular] + pmet_HMR_4244 [cytosol] -> 4-(2-amino-3-hydroxyphenyl)-2,4-dioxobutanoate [cytosol] + glutamate [cytosol]
   Genes: KYAT3

31. (No3)
   6.3131e-07 prot_Q16773 [extracellular] + pmet_HMR_4244 [cytosol] -> 4-(2-amino-3-hydroxyphenyl)-2,4-dioxobutanoate [cytosol] + glutamate [cytosol]
   Genes: KYAT1

32. (No2)
   2.2474e-07 prot_Q6YP21 [extracellular] + pmet_HMR_4222 [cytosol] -> AKG [cytosol] + kynurenine [cytosol]
   Genes: KYAT3

33. (No3)
   6.3131e-07 prot_Q16773 [extracellular] + pmet_HMR_4222 [cytosol] -> AKG [cytosol] + kynurenine [cytosol]
   Genes: KYAT1

34. (No2)
   6.3131e-07 prot_P00505 [extracellular] + pmet_HMR_6768 [cytosol] -> 4-hydroxyphenylpyruvate [cytosol] + glutamate [cytosol]
   Genes: GOT2

35. (No3)
   3.3467e-06 prot_P17735 [extracellular] + pmet_HMR_6768 [cytosol] -> 4-hydroxyphenylpyruvate [cytosol] + glutamate [cytosol]
   Genes: TAT

36. (No1)
   tyrosine [cytosol] + 0.00011201 prot_P20711 [extracellular] -> CO2 [cytosol] + tyramine [cytosol]
   Genes: DDC

37. (arm)
   SAM + tyramine -> pmet_HMR_6788  (cytosol)
   Genes: COMT or LRRC51

38. (No1)
   0.00028058 prot_P21964 [extracellular] + pmet_HMR_6788 [cytosol] -> N-methyltyramine [cytosol] + SAH [cytosol]
   Genes: COMT

39. (No2)
   0.00028058 prot_Q8WZ04 [extracellular] + pmet_HMR_6788 [cytosol] -> N-methyltyramine [cytosol] + SAH [cytosol]
   Genes: LRRC51

40. (arm)
   H2O + O2 + tyramine -> pmet_HMR_6789  (cytosol)
   Genes: MAOB or AOC3 or MAOA

41. (No1)
   5.2411e-05 prot_P27338 [extracellular] + pmet_HMR_6789 [cytosol] -> 4-hydroxyphenylacetaldehyde [cytosol] + H2O2 [cytosol] + NH3 [cytosol]
   Genes: MAOB

42. (arm)
   4-hydroxyphenylacetaldehyde + H2O + NAD+ -> pmet_HMR_6790  (cytosol)
   Genes: ALDH3B1 or ALDH3A1

43. (No1)
   6.132e-06 prot_P43353 [extracellular] + pmet_HMR_6790 [cytosol] -> 4-hydroxyphenylacetate [cytosol] + H+ [cytosol] + NADH [cytosol]
   Genes: ALDH3B1

44. (No2)
   6.132e-06 prot_P30838 [extracellular] + pmet_HMR_6790 [cytosol] -> 4-hydroxyphenylacetate [cytosol] + H+ [cytosol] + NADH [cytosol]
   Genes: ALDH3A1

45. (arm)
   4-hydroxyphenylacetaldehyde + H2O + NADP+ -> pmet_HMR_6791  (cytosol)
   Genes: ALDH3B1 or ALDH3A1

46. (No1)
   7.1592e-06 prot_P43353 [extracellular] + pmet_HMR_6791 [cytosol] -> 4-hydroxyphenylacetate [cytosol] + H+ [cytosol] + NADPH [cytosol]
   Genes: ALDH3B1

47. (No2)
   7.1592e-06 prot_P30838 [extracellular] + pmet_HMR_6791 [cytosol] -> 4-hydroxyphenylacetate [cytosol] + H+ [cytosol] + NADPH [cytosol]
   Genes: ALDH3A1

48. (No2)
   2.5253e-06 prot_Q16853 [extracellular] + pmet_HMR_6789 [cytosol] -> 4-hydroxyphenylacetaldehyde [cytosol] + H2O2 [cytosol] + NH3 [cytosol]
   Genes: AOC3

49. (No3)
   5.2411e-05 prot_P21397 [extracellular] + pmet_HMR_6789 [cytosol] -> 4-hydroxyphenylacetaldehyde [cytosol] + H2O2 [cytosol] + NH3 [cytosol]
   Genes: MAOA

50. (arm)
   O2 + tryptophan -> pmet_HMR_4214  (cytosol)
   Genes: IDO1 or TDO2 or IDO2

51. (No1)
   pmet_HMR_4214 [cytosol] + 9.5785e-05 prot_P14902 [extracellular] -> L-formylkynurenine [cytosol]
   Genes: IDO1

52. (No1)
   H2O [cytosol] + L-formylkynurenine [cytosol] + 1.0522e-05 prot_Q63HM1 [extracellular] -> formate [cytosol] + kynurenine [cytosol]
   Genes: AFMID

53. (No2)
   pmet_HMR_4214 [cytosol] + 7.8468e-06 prot_P48775 [extracellular] -> L-formylkynurenine [cytosol]
   Genes: TDO2

54. (No3)
   pmet_HMR_4214 [cytosol] + 2.1204e-05 prot_Q6ZQW0 [extracellular] -> L-formylkynurenine [cytosol]
   Genes: IDO2

55. (No1)
   glutaryl-CoA [mitochondria] + ubiquinone [mitochondria] + 2.1044e-05 prot_Q92947 [extracellular] -> CO2 [mitochondria] + crotonyl-CoA [mitochondria] + ubiquinol [mitochondria]
   Genes: GCDH

56. (No1)
   FAD [mitochondria] + glutaryl-CoA [mitochondria] + 2.1044e-05 prot_Q92947 [extracellular] -> CO2 [mitochondria] + crotonyl-CoA [mitochondria] + FADH2 [mitochondria]
   Genes: GCDH

57. (No1)
   tryptophan [cytosol] + 0.00011201 prot_P20711 [extracellular] -> CO2 [cytosol] + tryptamine [cytosol]
   Genes: DDC

58. (arm)
   H2O + O2 + tryptamine -> pmet_HMR_6713  (cytosol)
   Genes: MAOB or MAOA

59. (No1)
   7.9365e-05 prot_P27338 [extracellular] + pmet_HMR_6713 [cytosol] -> H2O2 [cytosol] + indole-3-acetaldehyde [cytosol] + NH3 [cytosol]
   Genes: MAOB

60. (arm)
   H2O + indole-3-acetaldehyde + NAD+ -> pmet_HMR_6714  (cytosol)
   Genes: ALDH3A2 or ALDH2 or ALDH1B1 or ALDH9A1 or ALDH7A1

61. (No1)
   2.4582e-05 prot_P51648 [extracellular] + pmet_HMR_6714 [cytosol] -> H+ [cytosol] + indoleacetate [cytosol] + NADH [cytosol]
   Genes: ALDH3A2

62. (arm)
   indoleacetate + SAM -> pmet_HMR_6715  (cytosol)
   Genes: COMT or LRRC51

63. (No1)
   pmet_HMR_6715 [cytosol] + 0.00028058 prot_P21964 [extracellular] -> methyl-indole-3-acetate [cytosol] + SAH [cytosol]
   Genes: COMT

64. (No2)
   pmet_HMR_6715 [cytosol] + 0.00028058 prot_Q8WZ04 [extracellular] -> methyl-indole-3-acetate [cytosol] + SAH [cytosol]
   Genes: LRRC51

65. (No2)
   2.4582e-05 prot_P05091 [extracellular] + pmet_HMR_6714 [cytosol] -> H+ [cytosol] + indoleacetate [cytosol] + NADH [cytosol]
   Genes: ALDH2

66. (No3)
   2.4582e-05 prot_P30837 [extracellular] + pmet_HMR_6714 [cytosol] -> H+ [cytosol] + indoleacetate [cytosol] + NADH [cytosol]
   Genes: ALDH1B1

67. (No4)
   2.4582e-05 prot_P49189 [extracellular] + pmet_HMR_6714 [cytosol] -> H+ [cytosol] + indoleacetate [cytosol] + NADH [cytosol]
   Genes: ALDH9A1

68. (No5)
   2.4582e-05 prot_P49419 [extracellular] + pmet_HMR_6714 [cytosol] -> H+ [cytosol] + indoleacetate [cytosol] + NADH [cytosol]
   Genes: ALDH7A1

69. (No2)
   7.9365e-05 prot_P21397 [extracellular] + pmet_HMR_6713 [cytosol] -> H2O2 [cytosol] + indole-3-acetaldehyde [cytosol] + NH3 [cytosol]
   Genes: MAOA

70. (arm)
   5-hydroxy-L-tryptophan + O2 -> pmet_HMR_6716  (cytosol)
   Genes: IDO1 or IDO2

71. (No1)
   9.5785e-05 prot_P14902 [extracellular] + pmet_HMR_6716 [cytosol] -> 5-hydroxy-N-formylkynurenine [cytosol]
   Genes: IDO1

72. (No1)
   5-hydroxy-N-formylkynurenine [cytosol] + H2O [cytosol] + 1.0522e-05 prot_Q63HM1 [extracellular] -> 5-hydroxykynurenine [cytosol] + formate [cytosol]
   Genes: AFMID

73. (No1)
   5-hydroxykynurenine [cytosol] + 0.00011201 prot_P20711 [extracellular] -> 5-hydroxykynurenamine [cytosol] + CO2 [cytosol]
   Genes: DDC

74. (arm)
   5-hydroxykynurenamine + O2 -> pmet_HMR_6719  (cytosol)
   Genes: MAOB or MAOA

75. (No1)
   5.144e-05 prot_P27338 [extracellular] + pmet_HMR_6719 [cytosol] -> 4,6-dihydroxyquinoline [cytosol] + H2O2 [cytosol] + NH3 [cytosol]
   Genes: MAOB

76. (No2)
   5.144e-05 prot_P21397 [extracellular] + pmet_HMR_6719 [cytosol] -> 4,6-dihydroxyquinoline [cytosol] + H2O2 [cytosol] + NH3 [cytosol]
   Genes: MAOA

77. (No2)
   2.1204e-05 prot_Q6ZQW0 [extracellular] + pmet_HMR_6716 [cytosol] -> 5-hydroxy-N-formylkynurenine [cytosol]
   Genes: IDO2

78. (arm)
   L-dopa + SAM -> pmet_HMR_6730  (cytosol)
   Genes: COMT or LRRC51

79. (No1)
   0.00028058 prot_P21964 [extracellular] + pmet_HMR_6730 [cytosol] -> 3-O-methyldopa [cytosol] + SAH [cytosol]
   Genes: COMT

80. (No2)
   0.00028058 prot_Q8WZ04 [extracellular] + pmet_HMR_6730 [cytosol] -> 3-O-methyldopa [cytosol] + SAH [cytosol]
   Genes: LRRC51

81. (No1)
   L-dopa [cytosol] + 0.0039683 prot_P20711 [extracellular] -> CO2 [cytosol] + dopamine [cytosol]
   Genes: DDC

82. (reversible)
   acetaldehyde + dopamine -> H2O + salsolinol  (cytosol)

83. HMR_6734
   H2O + salsolinol -> acetaldehyde + dopamine  (cytosol)

84. (reversible)
   dopamine + pyruvate -> H2O + salsolinol-1-carboxylate  (cytosol)

85. HMR_6738
   H2O + salsolinol-1-carboxylate -> dopamine + pyruvate  (cytosol)

86. (arm)
   dopamine + H2O + O2 -> pmet_HMR_6758  (cytosol)
   Genes: MAOB or AOC3 or MAOA

87. (No1)
   0.0011156 prot_P27338 [extracellular] + pmet_HMR_6758 [cytosol] -> 3,4-dihydroxyphenylacetaldehyde [cytosol] + H2O2 [cytosol] + NH3 [cytosol]
   Genes: MAOB

88. (arm)
   3,4-dihydroxyphenylacetaldehyde + H2O + NAD+ -> pmet_HMR_6760  (cytosol)
   Genes: ALDH3B1 or ALDH3A1

89. (No1)
   6.132e-06 prot_P43353 [extracellular] + pmet_HMR_6760 [cytosol] -> 3,4-dihydroxyphenylacetate [cytosol] + H+ [cytosol] + NADH [cytosol]
   Genes: ALDH3B1

90. (arm)
   3,4-dihydroxyphenylacetate + SAM -> pmet_HMR_6762  (cytosol)
   Genes: COMT or LRRC51

91. (No1)
   0.00028058 prot_P21964 [extracellular] + pmet_HMR_6762 [cytosol] -> homovanillate [cytosol] + SAH [cytosol]
   Genes: COMT

92. (No2)
   0.00028058 prot_Q8WZ04 [extracellular] + pmet_HMR_6762 [cytosol] -> homovanillate [cytosol] + SAH [cytosol]
   Genes: LRRC51

93. (No2)
   6.132e-06 prot_P30838 [extracellular] + pmet_HMR_6760 [cytosol] -> 3,4-dihydroxyphenylacetate [cytosol] + H+ [cytosol] + NADH [cytosol]
   Genes: ALDH3A1

94. (arm)
   3,4-dihydroxyphenylacetaldehyde + H2O + NADP+ -> pmet_HMR_6761  (cytosol)
   Genes: ALDH3B1 or ALDH3A1

95. (No1)
   7.1592e-06 prot_P43353 [extracellular] + pmet_HMR_6761 [cytosol] -> 3,4-dihydroxyphenylacetate [cytosol] + H+ [cytosol] + NADPH [cytosol]
   Genes: ALDH3B1

96. (No2)
   7.1592e-06 prot_P30838 [extracellular] + pmet_HMR_6761 [cytosol] -> 3,4-dihydroxyphenylacetate [cytosol] + H+ [cytosol] + NADPH [cytosol]
   Genes: ALDH3A1

97. (No2)
   0.0005144 prot_Q16853 [extracellular] + pmet_HMR_6758 [cytosol] -> 3,4-dihydroxyphenylacetaldehyde [cytosol] + H2O2 [cytosol] + NH3 [cytosol]
   Genes: AOC3

98. (No3)
   0.0011156 prot_P21397 [extracellular] + pmet_HMR_6758 [cytosol] -> 3,4-dihydroxyphenylacetaldehyde [cytosol] + H2O2 [cytosol] + NH3 [cytosol]
   Genes: MAOA

99. (arm)
   dopamine + SAM -> pmet_HMR_6763  (cytosol)
   Genes: COMT or LRRC51

100. (No1)
   0.001462 prot_P21964 [extracellular] + pmet_HMR_6763 [cytosol] -> 3-methoxytyramine [cytosol] + SAH [cytosol]
   Genes: COMT

101. (arm)
   3-methoxytyramine + H2O + O2 -> pmet_HMR_6764  (cytosol)
   Genes: MAOB or MAOA

102. (No1)
   5.144e-05 prot_P27338 [extracellular] + pmet_HMR_6764 [cytosol] -> 3-methoxy-4-hydroxyphenylacetaldehyde [cytosol] + H2O2 [cytosol] + NH3 [cytosol]
   Genes: MAOB

103. (arm)
   3-methoxy-4-hydroxyphenylacetaldehyde + H2O + NAD+ -> pmet_HMR_6766  (cytosol)
   Genes: ALDH3B1 or ALDH3A1

104. (No1)
   6.132e-06 prot_P43353 [extracellular] + pmet_HMR_6766 [cytosol] -> H+ [cytosol] + homovanillate [cytosol] + NADH [cytosol]
   Genes: ALDH3B1

105. (No2)
   6.132e-06 prot_P30838 [extracellular] + pmet_HMR_6766 [cytosol] -> H+ [cytosol] + homovanillate [cytosol] + NADH [cytosol]
   Genes: ALDH3A1

106. (arm)
   3-methoxy-4-hydroxyphenylacetaldehyde + H2O + NADP+ -> pmet_HMR_6767  (cytosol)
   Genes: ALDH3B1 or ALDH3A1

107. (No1)
   7.1592e-06 prot_P43353 [extracellular] + pmet_HMR_6767 [cytosol] -> H+ [cytosol] + homovanillate [cytosol] + NADPH [cytosol]
   Genes: ALDH3B1

108. (No2)
   7.1592e-06 prot_P30838 [extracellular] + pmet_HMR_6767 [cytosol] -> H+ [cytosol] + homovanillate [cytosol] + NADPH [cytosol]
   Genes: ALDH3A1

109. (No2)
   5.144e-05 prot_P21397 [extracellular] + pmet_HMR_6764 [cytosol] -> 3-methoxy-4-hydroxyphenylacetaldehyde [cytosol] + H2O2 [cytosol] + NH3 [cytosol]
   Genes: MAOA

110. (No2)
   0.001462 prot_Q8WZ04 [extracellular] + pmet_HMR_6763 [cytosol] -> 3-methoxytyramine [cytosol] + SAH [cytosol]
   Genes: LRRC51

111. (No1)
   dopamine [cytosol] + H2O2 [cytosol] + 2.9026e-07 prot_P30041 [extracellular] -> dopamine-O-quinone [cytosol] + 2 H2O [cytosol]
   Genes: PRDX6

112. (reversible) (No1)
   dopamine-O-quinone [cytosol] + 2 H2O [cytosol] + 1.3275e-08 prot_P30041 [extracellular] -> dopamine [cytosol] + H2O2 [cytosol]
   Genes: PRDX6

113. (reversible) (No1)
   dopamine-O-quinone [cytosol] + H2O2 [cytosol] + 2.9026e-07 prot_P30041 [extracellular] -> dopaminochrome [cytosol] + 2 H+ [cytosol] + H2O [cytosol]
   Genes: PRDX6

114. (No1)
   dopaminochrome [cytosol] + 2 H+ [cytosol] + H2O [cytosol] + 1.3275e-08 prot_P30041 [extracellular] -> dopamine-O-quinone [cytosol] + H2O2 [cytosol]
   Genes: PRDX6

115. (reversible) (arm)
   dopaminochrome + GSH -> pmet_HMR_6815_REV  (cytosol)
   Genes: MGST1 or GSTO2 or MGST2 or GSTZ1 or GSTM1 or GSTM3 or MGST3 or GSTO1 or GSTM4 or GSTA4 or GSTT1 or GSTK1 or GSTM2 or GSTA1 or GSTA2

116. (reversible) (No1)
   2.0276e-07 prot_P10620 [extracellular] + pmet_HMR_6815_REV [cytosol] -> 5-S-glutathionyl-aminochrome reduced [cytosol]
   Genes: MGST1

117. (arm)
   5-S-glutathionyl-aminochrome reduced -> pmet_HMR_6815  (cytosol)
   Genes: MGST1 or GSTO2 or MGST2 or GSTZ1 or GSTM1 or GSTM3 or MGST3 or GSTO1 or GSTM4 or GSTA4 or GSTT1 or GSTK1 or GSTM2 or GSTA1 or GSTA2

118. (No1)
   pmet_HMR_6815 [cytosol] + 2.8935e-08 prot_P10620 [extracellular] -> dopaminochrome [cytosol] + GSH [cytosol]
   Genes: MGST1

119. (No2)
   pmet_HMR_6815 [cytosol] + 2.8935e-08 prot_Q9H4Y5 [extracellular] -> dopaminochrome [cytosol] + GSH [cytosol]
   Genes: GSTO2

120. (No3)
   pmet_HMR_6815 [cytosol] + 2.8935e-08 prot_Q99735 [extracellular] -> dopaminochrome [cytosol] + GSH [cytosol]
   Genes: MGST2

121. (No4)
   2.8935e-08 prot_O43708 [extracellular] + pmet_HMR_6815 [cytosol] -> dopaminochrome [cytosol] + GSH [cytosol]
   Genes: GSTZ1

122. (No5)
   pmet_HMR_6815 [cytosol] + 2.8935e-08 prot_P09488 [extracellular] -> dopaminochrome [cytosol] + GSH [cytosol]
   Genes: GSTM1

123. (No6)
   pmet_HMR_6815 [cytosol] + 2.8935e-08 prot_P21266 [extracellular] -> dopaminochrome [cytosol] + GSH [cytosol]
   Genes: GSTM3

124. (No7)
   pmet_HMR_6815 [cytosol] + 2.8935e-08 prot_O14880 [extracellular] -> dopaminochrome [cytosol] + GSH [cytosol]
   Genes: MGST3

125. (No8)
   pmet_HMR_6815 [cytosol] + 2.8935e-08 prot_P78417 [extracellular] -> dopaminochrome [cytosol] + GSH [cytosol]
   Genes: GSTO1

126. (No9)
   pmet_HMR_6815 [cytosol] + 2.8935e-08 prot_Q03013 [extracellular] -> dopaminochrome [cytosol] + GSH [cytosol]
   Genes: GSTM4

127. (No10)
   pmet_HMR_6815 [cytosol] + 2.8935e-08 prot_O15217 [extracellular] -> dopaminochrome [cytosol] + GSH [cytosol]
   Genes: GSTA4

128. (No11)
   pmet_HMR_6815 [cytosol] + 2.8935e-08 prot_Q9Y2Q3 [extracellular] -> dopaminochrome [cytosol] + GSH [cytosol]
   Genes: GSTK1

129. (No12)
   pmet_HMR_6815 [cytosol] + 2.8935e-08 prot_P28161 [extracellular] -> dopaminochrome [cytosol] + GSH [cytosol]
   Genes: GSTM2

130. (No13)
   pmet_HMR_6815 [cytosol] + 2.8935e-08 prot_P08263 [extracellular] -> dopaminochrome [cytosol] + GSH [cytosol]
   Genes: GSTA1

131. (No14)
   pmet_HMR_6815 [cytosol] + 2.8935e-08 prot_P09210 [extracellular] -> dopaminochrome [cytosol] + GSH [cytosol]
   Genes: GSTA2

132. (reversible) (No2)
   2.0276e-07 prot_Q9H4Y5 [extracellular] + pmet_HMR_6815_REV [cytosol] -> 5-S-glutathionyl-aminochrome reduced [cytosol]
   Genes: GSTO2

133. (reversible) (No3)
   2.0276e-07 prot_Q99735 [extracellular] + pmet_HMR_6815_REV [cytosol] -> 5-S-glutathionyl-aminochrome reduced [cytosol]
   Genes: MGST2

134. (reversible) (No4)
   2.0276e-07 prot_O43708 [extracellular] + pmet_HMR_6815_REV [cytosol] -> 5-S-glutathionyl-aminochrome reduced [cytosol]
   Genes: GSTZ1

135. (reversible) (No5)
   2.0276e-07 prot_P09488 [extracellular] + pmet_HMR_6815_REV [cytosol] -> 5-S-glutathionyl-aminochrome reduced [cytosol]
   Genes: GSTM1

136. (reversible) (No6)
   2.0276e-07 prot_P21266 [extracellular] + pmet_HMR_6815_REV [cytosol] -> 5-S-glutathionyl-aminochrome reduced [cytosol]
   Genes: GSTM3

137. (reversible) (No7)
   2.0276e-07 prot_O14880 [extracellular] + pmet_HMR_6815_REV [cytosol] -> 5-S-glutathionyl-aminochrome reduced [cytosol]
   Genes: MGST3

138. (reversible) (No8)
   2.0276e-07 prot_P78417 [extracellular] + pmet_HMR_6815_REV [cytosol] -> 5-S-glutathionyl-aminochrome reduced [cytosol]
   Genes: GSTO1

139. (reversible) (No9)
   2.0276e-07 prot_Q03013 [extracellular] + pmet_HMR_6815_REV [cytosol] -> 5-S-glutathionyl-aminochrome reduced [cytosol]
   Genes: GSTM4

140. (reversible) (No10)
   2.0276e-07 prot_O15217 [extracellular] + pmet_HMR_6815_REV [cytosol] -> 5-S-glutathionyl-aminochrome reduced [cytosol]
   Genes: GSTA4

141. (reversible) (No11)
   2.0276e-07 prot_Q9Y2Q3 [extracellular] + pmet_HMR_6815_REV [cytosol] -> 5-S-glutathionyl-aminochrome reduced [cytosol]
   Genes: GSTK1

142. (reversible) (No12)
   2.0276e-07 prot_P28161 [extracellular] + pmet_HMR_6815_REV [cytosol] -> 5-S-glutathionyl-aminochrome reduced [cytosol]
   Genes: GSTM2